Model Exported from COBRA Toolbox (ashi198/GSMM_internship): Glycerolipid metabolism
Organism: an organism or community that the file does not name
16 reactions and 25 genes.

1. UTP:alpha-D-glucose-1-phosphate uridylyltransferase
   UTP + D-Glucose 1-phosphate ⇌ Diphosphate + UDP-glucose  (unknownCompartment1)
   Genes: WP_004735975.1 or WP_102300215.1
   Note: Included by getKEGGModelForOrganism (using HMMs)

2. UDP-alpha-D-glucose:1,2-diacyl-sn-glycerol 3-beta-D-glucosyltransferase
   UDP-glucose + 1,2-Diacyl-sn-glycerol ⇌ UDP + 3-D-Glucosyl-1,2-diacylglycerol  (unknownCompartment1)
   Genes: WP_065103284.1
   Note: Included by getKEGGModelForOrganism (using HMMs)

3. UDP-alpha-D-glucose:1,2-diacyl-sn-glycerol 3-alpha-D-glucosyltransferase
   UDP-glucose + 1,2-Diacyl-sn-glycerol ⇌ UDP + 1,2-Diacyl-3-alpha-D-glucosyl-sn-glycerol  (unknownCompartment1)
   Genes: WP_102364505.1 or WP_102299399.1 or WP_102296882.1 or WP_102336719.1
   Note: Included by getKEGGModelForOrganism (using HMMs)

4. ATP:glycerol 3-phosphotransferase
   ATP + Glycerol ⇌ ADP + sn-Glycerol 3-phosphate  (unknownCompartment1)
   Genes: WP_017108878.1
   Note: Included by getKEGGModelForOrganism (using HMMs)

5. acyl-CoA:sn-glycerol-3-phosphate 1-O-acyltransferase
   Acyl-CoA + sn-Glycerol 3-phosphate ⇌ CoA + 1-Acyl-sn-glycerol 3-phosphate  (unknownCompartment1)
   Genes: WP_102299674.1
   Note: Included by getKEGGModelForOrganism (using HMMs)

6. acyl-CoA:1-acyl-sn-glycerol-3-phosphate 2-O-acyltransferase
   CoA + Phosphatidate ⇌ Acyl-CoA + 1-Acyl-sn-glycerol 3-phosphate  (unknownCompartment1)
   Genes: WP_102299848.1 or WP_235800418.1
   Note: Included by getKEGGModelForOrganism (using HMMs)

7. acyl phosphoate:sn-glycerol 3-phosphate acyltransferase
   sn-Glycerol 3-phosphate + Acyl phosphate ⇌ Orthophosphate + 1-Acyl-sn-glycerol 3-phosphate  (unknownCompartment1)
   Genes: WP_004735970.1
   Note: Included by getKEGGModelForOrganism (using HMMs)

8. glycerol:NAD+ 2-oxidoreductase
   NAD+ + Glycerol ⇌ NADH + H+ + Glycerone  (unknownCompartment1)
   Genes: WP_029223568.1 or WP_102300145.1
   Note: Included by getKEGGModelForOrganism (using HMMs)

9. phosphoenolpyruvate:glycerone phosphotransferase
   Phosphoenolpyruvate + Glycerone ⇌ Pyruvate + Glycerone phosphate  (unknownCompartment1)
   Genes: WP_017106090.1
   Note: Included by getKEGGModelForOrganism (using HMMs)

10. D-Glyceraldehyde:NAD+ oxidoreductase
   H2O + NAD+ + D-Glyceraldehyde ⇌ NADH + H+ + D-Glycerate  (unknownCompartment1)
   Genes: WP_102296976.1 or WP_102298609.1 or WP_102300153.1
   Note: Included by getKEGGModelForOrganism (using HMMs)

11. ATP:(R)-glycerate 2-phosphotransferase
   ATP + D-Glycerate ⇌ ADP + 2-Phospho-D-glycerate  (unknownCompartment1)
   Genes: WP_102299235.1 or WP_102297700.1
   Note: Included by getKEGGModelForOrganism (using HMMs)

12. triacylglycerol acylhydrolase
   H2O + Triacylglycerol ⇌ Fatty acid + 1,2-Diacyl-sn-glycerol  (unknownCompartment1)
   Genes: WP_102297663.1
   Note: Included by getKEGGModelForOrganism (using HMMs)

13. 1,2-diacyl-sn-glycerol acylhydrolase
   H2O + 1,2-Diacyl-sn-glycerol ⇌ Fatty acid + 1-Acylglycerol  (unknownCompartment1)
   Genes: WP_102297663.1
   Note: Included by getKEGGModelForOrganism (using HMMs)

14. propane-1,3-diol:NAD+ 1-oxidoreductase
   NADH + H+ + 3-Hydroxypropanal → NAD+ + Propane-1,3-diol  (unknownCompartment1)
   Genes: WP_009845589.1
   Note: Included by getKEGGModelForOrganism (using HMMs)

15. Digalactosyl-diacylglycerol galactohydrolase
   H2O + Digalactosyl-diacylglycerol → D-Galactose + 1,2-Diacyl-3-beta-D-galactosyl-sn-glycerol  (unknownCompartment1)
   Genes: WP_102296939.1 or WP_017092997.1
   Note: Included by getKEGGModelForOrganism (using HMMs)

16. acyl-[acyl-carrier protein]:phosphate acyltransferase
   Orthophosphate + Acyl-[acyl-carrier protein] ⇌ Acyl-carrier protein + Acyl phosphate  (unknownCompartment1)
   Genes: WP_017062152.1
   Note: Included by getKEGGModelForOrganism (using HMMs)